Reactions with no subsystem in Stutzerimonas stutzeri (part 2 of 2)
Subsystem of KBase model GCF_000590475.1, a genome-scale metabolic model of Stutzerimonas stutzeri. It holds 217 reactions and 221 genes.

105. 4-methyl-hexanoyl-ACP:malonyl-[acyl-carrier-protein] C-acyltransferase (decarboxylating), EC 2.3.1.0
   Malonyl-acyl-carrierprotein- + 4-methyl-hexanoyl-ACP → CO2 + ACP + 6-methyl-3-oxo-octanoyl-ACP  (cytosol)
   Genes: CH92_RS15325 and CH92_RS06760

106. 6-methyl-3-oxo-octanoyl-ACP:NADP+ oxidoreductase, EC 1.1.1.0
   NADPH + H+ + 6-methyl-3-oxo-octanoyl-ACP ⇌ NADP + 6-methyl-3-hydroxy-octanoyl-ACP  (cytosol)
   Genes: CH92_RS09355 and CH92_RS14850 and CH92_RS11395 and CH92_RS17855 and CH92_RS06750 and CH92_RS19000 and CH92_RS15935 and CH92_RS14475

107. 6-methyl-3-hydroxy-octanoyl-ACP hydro-lyase, EC 4.2.1.0
   6-methyl-3-hydroxy-octanoyl-ACP → H2O + 6-methyl-trans-oct-2-enoyl-ACP  (cytosol)

108. 6-methyl-trans-oct-2-enoyl-ACP:NAD+ oxidoreductase (A-specific), EC 1.3.1.0
   NADH + H+ + 6-methyl-trans-oct-2-enoyl-ACP → NAD + 6-methyl-octanoyl-ACP  (cytosol)
   Genes: CH92_RS11880

109. 6-methyl-octanoyl-ACP:malonyl-[acyl-carrier-protein] C-acyltransferase (decarboxylating), EC 2.3.1.0
   Malonyl-acyl-carrierprotein- + 6-methyl-octanoyl-ACP → CO2 + ACP + 8-methyl-3-oxo-decanoyl-ACP  (cytosol)
   Genes: CH92_RS15325 and CH92_RS06760

110. 8-methyl-3-oxo-decanoyl-ACP:NADP+ oxidoreductase, EC 1.1.1.0
   NADPH + H+ + 8-methyl-3-oxo-decanoyl-ACP ⇌ NADP + 8-methyl-3-hydroxy-decanoyl-ACP  (cytosol)
   Genes: CH92_RS09355 and CH92_RS14850 and CH92_RS11395 and CH92_RS17855 and CH92_RS06750 and CH92_RS19000 and CH92_RS15935 and CH92_RS14475

111. 8-methyl-3-hydroxy-decanoyl-ACP hydro-lyase, EC 4.2.1.0
   8-methyl-3-hydroxy-decanoyl-ACP → H2O + 8-methyl-trans-dec-2-enoyl-ACP  (cytosol)

112. 8-methyl-trans-dec-2-enoyl-ACP:NAD+ oxidoreductase (A-specific), EC 1.3.1.0
   NADH + H+ + 8-methyl-trans-dec-2-enoyl-ACP → NAD + 8-methyl-decanoyl-ACP  (cytosol)
   Genes: CH92_RS11880

113. 8-methyl-decanoyl-ACP:malonyl-[acyl-carrier-protein] C-acyltransferase (decarboxylating), EC 2.3.1.0
   Malonyl-acyl-carrierprotein- + 8-methyl-decanoyl-ACP → CO2 + ACP + 10-methyl-3-oxo-dodecanoyl-ACP  (cytosol)
   Genes: CH92_RS15325 and CH92_RS06760

114. 10-methyl-3-oxo-dodecanoyl-ACP:NADP+ oxidoreductase, EC 1.1.1.0
   NADPH + H+ + 10-methyl-3-oxo-dodecanoyl-ACP ⇌ NADP + 10-methyl-3-hydroxy-dodecanoyl-ACP  (cytosol)
   Genes: CH92_RS09355 and CH92_RS14850 and CH92_RS11395 and CH92_RS17855 and CH92_RS06750 and CH92_RS19000 and CH92_RS15935 and CH92_RS14475

115. 10-methyl-3-hydroxy-dodecanoyl-ACP hydro-lyase, EC 4.2.1.0
   10-methyl-3-hydroxy-dodecanoyl-ACP → H2O + 10-methyl-trans-dodec-2-enoyl-ACP  (cytosol)

116. 10-methyl-trans-dodec-2-enoyl-ACP:NAD+ oxidoreductase (A-specific), EC 1.3.1.0
   NADH + H+ + 10-methyl-trans-dodec-2-enoyl-ACP → NAD + 10-methyl-dodecanoyl-ACP  (cytosol)
   Genes: CH92_RS11880

117. 10-methyl-dodecanoyl-ACP:malonyl-[acyl-carrier-protein] C-acyltransferase (decarboxylating), EC 2.3.1.0
   Malonyl-acyl-carrierprotein- + 10-methyl-dodecanoyl-ACP → CO2 + ACP + 12-methyl-3-oxo-tetra-decanoyl-ACP  (cytosol)
   Genes: CH92_RS15325 and CH92_RS06760

118. 12-methyl-3-oxo-tetra-decanoyl-ACP:NADP+ oxidoreductase, EC 1.1.1.0
   NADPH + H+ + 12-methyl-3-oxo-tetra-decanoyl-ACP ⇌ NADP + 12-methyl-3-hydroxy-tetra-decanoyl-ACP  (cytosol)
   Genes: CH92_RS09355 and CH92_RS14850 and CH92_RS11395 and CH92_RS17855 and CH92_RS15935 and CH92_RS19000 and CH92_RS06750 and CH92_RS14475

119. 12-methyl-3-hydroxy-tetra-decanoyl-ACP hydro-lyase, EC 4.2.1.0
   12-methyl-3-hydroxy-tetra-decanoyl-ACP → H2O + 12-methyl-trans-tetra-dec-2-enoyl-ACP  (cytosol)

120. 12-methyl-trans-tetra-dec-2-enoyl-ACP:NAD+ oxidoreductase (A-specific), EC 1.3.1.0
   NADH + H+ + 12-methyl-trans-tetra-dec-2-enoyl-ACP → NAD + 12-methyl-tetra-decanoyl-ACP  (cytosol)
   Genes: CH92_RS11880

121. 12-methyl-tetra-decanoyl-ACP:malonyl-[acyl-carrier-protein] C-acyltransferase (decarboxylating), EC 2.3.1.0
   Malonyl-acyl-carrierprotein- + 12-methyl-tetra-decanoyl-ACP → CO2 + ACP + 14-methyl-3-oxo-hexa-decanoyl-ACP  (cytosol)
   Genes: CH92_RS15325 and CH92_RS06760

122. 14-methyl-3-oxo-hexa-decanoyl-ACP:NADP+ oxidoreductase, EC 1.1.1.0
   NADPH + H+ + 14-methyl-3-oxo-hexa-decanoyl-ACP ⇌ NADP + 14-methyl-3-hydroxy-hexa-decanoyl-ACP  (cytosol)
   Genes: CH92_RS09355 and CH92_RS14850 and CH92_RS11395 and CH92_RS17855 and CH92_RS15935 and CH92_RS19000 and CH92_RS06750 and CH92_RS14475

123. 14-methyl-3-hydroxy-hexa-decanoyl-ACP hydro-lyase, EC 4.2.1.0
   14-methyl-3-hydroxy-hexa-decanoyl-ACP → H2O + 14-methyl-trans-hexa-dec-2-enoyl-ACP  (cytosol)

124. 14-methyl-trans-hexa-dec-2-enoyl-ACP:NAD+ oxidoreductase (A-specific), EC 1.3.1.0
   NADH + H+ + 14-methyl-trans-hexa-dec-2-enoyl-ACP → NAD + 14-methyl-hexa-decanoyl-ACP  (cytosol)
   Genes: CH92_RS11880

125. anteisoheptadecanoyl-lipoteichoic acid synthesis (n=24), linked, N-acetylglucosamine substituted, EC 2.7.8.-
   24 UDP-N-acetylglucosamine + Anteisoheptadecanoyllipoteichoic acid (n=24), linked, unsubstituted ⇌ 24 UDP + Anteisoheptadecanoyllipoteichoic acid (n=24), linked, N-acetyl-D-glucosamine  (cytosol)
   Genes: CH92_RS13630

126. citrate hydroxymutase, EC 4.2.1.3
   Citrate ⇌ Isocitrate  (cytosol)
   Genes: CH92_RS08500 and CH92_RS11615

127. carbamate hydro-lyase, EC 4.2.1.104
   H2O + Cyanate → Carbamate  (cytosol)
   Genes: CH92_RS17060

128. DNA replication
   → DNA replication  (cytosol)
   Genes: CH92_RS00915 and CH92_RS06780 and CH92_RS08550 and CH92_RS00010 and CH92_RS08370 and CH92_RS18500 and CH92_RS06295 and CH92_RS00020 and CH92_RS08210 and CH92_RS13515 and CH92_RS02665 and CH92_RS00005 and CH92_RS18515 and CH92_RS12245 and CH92_RS18320 and CH92_RS19205 and CH92_RS08560 and CH92_RS02405 and CH92_RS03350 and CH92_RS12240

129. aminopeptidase, EC 3.4.13.18
   H2O + gly-asp-L ⇌ Glycine + L-Aspartate  (cytosol)
   Genes: (CH92_RS06215 and CH92_RS10280) or CH92_RS15215 or CH92_RS13015

130. Gly-Phe aminopeptidase, EC 3.4.11.2
   H2O + Gly-Phe ⇌ Glycine + L-Phenylalanine  (cytosol)
   Genes: (CH92_RS06215 and CH92_RS10280) or CH92_RS15215 or CH92_RS13015

131. aminopeptidase, EC 3.4.13.18
   H2O + L-alanylglycine ⇌ Glycine + L-Alanine  (cytosol)
   Genes: (CH92_RS06215 and CH92_RS10280) or CH92_RS15215 or CH92_RS13015

132. Gly-Try aminopeptidase, EC 3.4.11.2
   H2O + Gly-Tyr ⇌ Glycine + L-Tyrosine  (cytosol)
   Genes: (CH92_RS06215 and CH92_RS10280) or CH92_RS15215 or CH92_RS13015

133. aminopeptidase, EC 3.4.13.18
   H2O + Gly-Gln ⇌ Glycine + L-Glutamine  (cytosol)
   Genes: (CH92_RS06215 and CH92_RS10280) or CH92_RS15215 or CH92_RS13015

134. Gly-Cys aminopeptidase, EC 3.4.11.2
   H2O + Gly-Cys ⇌ Glycine + L-Cysteine  (cytosol)
   Genes: (CH92_RS06215 and CH92_RS10280) or CH92_RS15215 or CH92_RS13015

135. methionyl aminopeptidase
   H2O + gly-glu-L ⇌ L-Glutamate + Glycine  (cytosol)
   Genes: (CH92_RS06215 and CH92_RS10280) or CH92_RS15215 or CH92_RS13015

136. 10-Formyltetrahydrofolate:L-glutamate ligase (ADP-forming), EC 6.3.2.12, 6.3.2.17
   ATP + L-Glutamate + 10-Formyltetrahydrofolate → ADP + Phosphate + H+ + 10-Formyl-THF-L-glutamate  (cytosol)
   Genes: CH92_RS13140

137. methionyl aminopeptidase
   H2O + ala-L-glu-L ⇌ L-Glutamate + L-Alanine  (cytosol)
   Genes: (CH92_RS06215 and CH92_RS10280) or CH92_RS15215 or CH92_RS13015

138. 4-Hydroxy-L-glutamate:2-oxoglutarate aminotransferase, EC 2.6.1.23
   2-Oxoglutarate + 4-Hydroxy-L-glutamate ⇌ L-Glutamate + 4-Hydroxy-2-oxoglutarate  (cytosol)
   Genes: CH92_RS18230 and CH92_RS08250 and CH92_RS06520 and CH92_RS09950 and CH92_RS10055 and CH92_RS03985

139. gamma-glutamyltranspeptidase family protein, EC 2.3.2.2
   L-Glutamate + H+ + L-3-Cyanoalanine → H2O + CO2 + gamma-Glutamyl-3-aminopropiononitrile  (cytosol)
   Genes: CH92_RS07105 and CH92_RS14290

140. methionyl aminopeptidase
   H2O + ala-L-Thr-L ⇌ L-Alanine + L-Threonine  (cytosol)
   Genes: (CH92_RS06215 and CH92_RS10280) or CH92_RS15215 or CH92_RS13015

141. aminopeptidase, EC 3.4.13.18
   H2O + Ala-Gln ⇌ L-Alanine + L-Glutamine  (cytosol)
   Genes: (CH92_RS06215 and CH92_RS10280) or CH92_RS15215 or CH92_RS13015

142. aminopeptidase, EC 3.4.13.18
   H2O + ala-L-asp-L ⇌ L-Alanine + L-Aspartate  (cytosol)
   Genes: (CH92_RS06215 and CH92_RS10280) or CH92_RS15215 or CH92_RS13015

143. aminopeptidase, EC 3.4.13.18
   H2O + Ala-His ⇌ L-Alanine + L-Histidine  (cytosol)
   Genes: (CH92_RS06215 and CH92_RS10280) or CH92_RS15215 or CH92_RS13015

144. methionyl aminopeptidase
   H2O + H+ + met-L-ala-L ⇌ L-Alanine + L-Methionine  (cytosol)
   Genes: (CH92_RS06215 and CH92_RS10280) or CH92_RS15215 or CH92_RS13015

145. aminopeptidase, EC 3.4.13.18
   H2O + Gly-Met ⇌ Glycine + L-Methionine  (cytosol)
   Genes: (CH92_RS06215 and CH92_RS10280) or CH92_RS15215 or CH92_RS13015

146. Gly-Leu aminopeptidase, EC 3.4.11.2
   H2O + Gly-Leu ⇌ Glycine + L-Leucine  (cytosol)
   Genes: (CH92_RS06215 and CH92_RS10280) or CH92_RS15215 or CH92_RS13015

147. methionyl aminopeptidase
   H2O + gly-asn-L ⇌ Glycine + L-Asparagine  (cytosol)
   Genes: (CH92_RS06215 and CH92_RS10280) or CH92_RS15215 or CH92_RS13015

148. L-phenylalanine,tetrahydrobiopterin:oxygen oxidoreductase(4-hydroxylating), EC 1.14.16.1
   O2 + L-Phenylalanine + Tetrahydrobiopterin → L-Tyrosine + 4a-Hydroxytetrahydrobiopterin  (cytosol)
   Genes: CH92_RS03995

149. 4a-hydroxytetrahydrobiopterin hydro-lyase, EC 4.2.1.96
   4a-Hydroxytetrahydrobiopterin ⇌ H2O + Dihydrobiopterin  (cytosol)
   Genes: CH92_RS03990

150. Methyltransferase, EC 2.1.1.-
   S-Adenosyl-homocysteine + H+ + 5-Methyltetrahydropteroyltri-L-glutamate ⇌ S-Adenosyl-L-methionine + Tetrahydropteroyltri-L-glutamate  (cytosol)
   Genes: CH92_RS15300

151. NAD kinase (dTTP), EC 2.7.1.23
   NAD + TTP ⇌ NADP + H+ + dTDP  (cytosol)
   Genes: CH92_RS13040

152. palmitoyl-lipoteichoic acid synthesis (n=24), linked, N-acetylglucosamine substituted, EC 2.7.8.-
   24 UDP-N-acetylglucosamine + Palmitoyllipoteichoic acid (n=24), linked, unsubstituted ⇌ 24 UDP + Palmitoyllipoteichoic acid (n=24), linked, N-acetyl-D-glucosamine  (cytosol)
   Genes: CH92_RS13630

153. methionyl aminopeptidase
   H2O + gly-pro-L → Glycine + L-Proline  (cytosol)
   Genes: (CH92_RS06215 and CH92_RS10280) or CH92_RS15215 or CH92_RS13015

154. (S)-2-methylbutanoyl-CoA:oxygen 2,3-oxidoreductase, EC 1.3.99.2
   O2 + 2 2-Methylbutyryl-CoA → 2 H2O + 2 Tiglyl-CoA  (cytosol)
   Genes: CH92_RS10580 and CH92_RS08090 and CH92_RS00825 and CH92_RS20870 and CH92_RS10560

155. FACOAL150(anteiso), EC 6.2.1.3
   ATP + CoA + fa4 → PPi + AMP + fa4coa  (cytosol)
   Genes: CH92_RS10495 and CH92_RS14820 and CH92_RS15530 and CH92_RS11360 and CH92_RS04415 and CH92_RS15525 and CH92_RS14835

156. anteisopentadecanoyl-lipoteichoic acid synthesis (n=24), linked, N-acetylglucosamine substituted, EC 2.7.8.-
   24 UDP-N-acetylglucosamine + Anteisopentadecanoyllipoteichoic acid (n=24), linked, unsubstituted ⇌ 24 UDP + Anteisopentadecanoyllipoteichoic acid (n=24), linked, N-acetyl-D-glucosamine  (cytosol)
   Genes: CH92_RS13630

157. NCAIR synthetase and NCAIR mutase
   ATP + H2CO3 + AIR → ADP + Phosphate + H+ + 5'-Phosphoribosyl-4-carboxy-5-aminoimidazole  (cytosol)
   Genes: CH92_RS20090 and CH92_RS20095

158. 14-methyl-trans-pentadec-2-enoyl-ACP:NAD+ oxidoreductase (A-specific), EC 1.3.1.0
   NADH + H+ + 14-methyl-trans-pentadec-2-enoyl-ACP → NAD + 14-methyl-pentadecanoyl-ACP  (cytosol)
   Genes: CH92_RS11880

159. 4-amino-5-hydroxymethyl-2-methylpyrimidine synthetase
   H2O + AIR ⇌ 0.5 O2 + Phosphate + H+ + Glycolaldehyde + Toxopyrimidine  (cytosol)
   Genes: CH92_RS18550

160. Acetyl-CoA:carbon-dioxide ligase (ADP-forming), EC 6.4.1.2
   Acetyl-CoA + Carboxybiotin-carboxyl-carrier protein → Malonyl-CoA + Holo-[carboxylase]  (cytosol)
   Genes: CH92_RS13145 and CH92_RS06300

161. 10-methyl-trans-undec-2-enoyl-ACP:NAD+ oxidoreductase (A-specific), EC 1.3.1.0
   NADH + H+ + 10-methyl-trans-undec-2-enoyl-ACP → NAD + 10-methyl-undecanoyl-ACP  (cytosol)
   Genes: CH92_RS11880

162. 10-methyl-undecanoyl-ACP:malonyl-[acyl-carrier-protein] C-acyltransferase (decarboxylating), EC 2.3.1.0
   Malonyl-acyl-carrierprotein- + 10-methyl-undecanoyl-ACP → CO2 + ACP + 12-methyl-3-oxo-tridecanoyl-ACP  (cytosol)
   Genes: CH92_RS15325 and CH92_RS06760

163. 12-methyl-3-oxo-tridecanoyl-ACP:NADP+ oxidoreductase, EC 1.1.1.0
   NADPH + H+ + 12-methyl-3-oxo-tridecanoyl-ACP ⇌ NADP + 12-methyl-3-hydroxy-tridecanoyl-ACP  (cytosol)
   Genes: CH92_RS09355 and CH92_RS14850 and CH92_RS11395 and CH92_RS17855 and CH92_RS15935 and CH92_RS19000 and CH92_RS06750 and CH92_RS14475

164. 6-methyl-trans-hept-2-enoyl-ACP:NAD+ oxidoreductase (A-specific), EC 1.3.1.0
   NADH + H+ + 6-methyl-trans-hept-2-enoyl-ACP → NAD + 6-methyl-heptanoyl-ACP  (cytosol)
   Genes: CH92_RS11880

165. 6-methyl-heptanoyl-ACP:malonyl-[acyl-carrier-protein] C-acyltransferase (decarboxylating), EC 2.3.1.0
   Malonyl-acyl-carrierprotein- + 6-methyl-heptanoyl-ACP → CO2 + ACP + 8-methyl-3-oxo-nonanoyl-ACP  (cytosol)
   Genes: CH92_RS15325 and CH92_RS06760

166. 8-methyl-3-oxo-nonanoyl-ACP:NADP+ oxidoreductase, EC 1.1.1.0
   NADPH + H+ + 8-methyl-3-oxo-nonanoyl-ACP ⇌ NADP + 8-methyl-3-hydroxy-nonanoyl-ACP  (cytosol)
   Genes: CH92_RS09355 and CH92_RS14850 and CH92_RS11395 and CH92_RS17855 and CH92_RS15935 and CH92_RS19000 and CH92_RS06750 and CH92_RS14475

167. guanylate kinase (GMP:dATP)
   H+ + dATP + GMP ⇌ GDP + dADP  (cytosol)
   Genes: CH92_RS01965 and CH92_RS03925

168. RNA transcription
   → RNA transcription  (cytosol)
   Genes: CH92_RS05195 and CH92_RS03165 and CH92_RS03325 and CH92_RS07975 and CH92_RS03170 and CH92_RS05450 and CH92_RS04570 and CH92_RS02660 and CH92_RS02695

169. Ferrocytochrome-c:oxygen oxidoreductase, EC 1.7.2.1, 1.9.3.1
   O2 + 4 H+ + 4 Cytochrome c2+ ⇌ 2 H2O + 4 Cytochrome c3+  (cytosol)
   Genes: (CH92_RS20545 and CH92_RS00500 and CH92_RS08525 and CH92_RS09190) or (CH92_RS08455 and CH92_RS08475) or (CH92_RS08520 and CH92_RS20540 and CH92_RS09195 and CH92_RS00505) or CH92_RS08460 or (CH92_RS08465 and CH92_RS08480) or (CH92_RS08470 and CH92_RS08485) or (CH92_RS08520 and CH92_RS09200 and CH92_RS20540 and CH92_RS00515)

170. aldehyde dehydrogenase (aminoacetaldehyde, NAD)
   H2O + NAD + Aminoacetaldehyde → NADH + Glycine + 2 H+  (cytosol)
   Genes: CH92_RS17705 and CH92_RS20775 and CH92_RS04305 and CH92_RS09985

171. aminopeptidase, EC 3.4.13.18
   H2O + Ala-Leu → L-Alanine + L-Leucine  (cytosol)
   Genes: (CH92_RS06215 and CH92_RS10280) or CH92_RS15215 or CH92_RS13015

172. FACOAL170(anteiso), EC 6.2.1.3
   ATP + CoA + fa12 → PPi + AMP + fa12coa  (cytosol)
   Genes: CH92_RS10495 and CH92_RS14820 and CH92_RS11360 and CH92_RS15530 and CH92_RS15525 and CH92_RS04415 and CH92_RS14835

173. 2-octaprenyl-6-methoxyphenol hydroxylase
   O2 + 2-Octaprenyl-6-methoxyphenol → H2O + 2-Octaprenyl-6-methoxy-1,4-benzoquinone  (cytosol)
   Genes: CH92_RS19875

174. Protein biosynthesis
   → Protein biosynthesis  (cytosol)
   Genes: CH92_RS12690 and CH92_RS03260 and CH92_RS16630 and CH92_RS03220 and CH92_RS09085 and CH92_RS06305 and CH92_RS03210 and CH92_RS03330 and CH92_RS02410 and CH92_RS03805 and CH92_RS18310 and CH92_RS12705 and CH92_RS07660 and CH92_RS03290 and CH92_RS03830 and CH92_RS03845 and CH92_RS16865 and CH92_RS06220 and CH92_RS03230 and CH92_RS05185 and CH92_RS16870 and CH92_RS02900 and CH92_RS06735 and CH92_RS03315 and CH92_RS03275 and CH92_RS12695 and CH92_RS17595 and CH92_RS03180 and CH92_RS03245 and CH92_RS17600 and CH92_RS03225 and CH92_RS03235 and CH92_RS12250 and CH92_RS00045 and CH92_RS15075 and CH92_RS03280 and CH92_RS00145 and CH92_RS03320 and CH92_RS02400 and CH92_RS03250 and CH92_RS12680 and CH92_RS03160 and CH92_RS17585 and CH92_RS06975 and CH92_RS12685 and CH92_RS03150 and CH92_RS04590 and CH92_RS00040 and CH92_RS09385 and CH92_RS16625 and CH92_RS16860 and CH92_RS03255 and CH92_RS07410 and CH92_RS14885 and CH92_RS03155 and CH92_RS03270 and CH92_RS20785 and CH92_RS03265 and CH92_RS05200 and CH92_RS03285 and CH92_RS03310 and CH92_RS03195 and CH92_RS11580 and CH92_RS03295 and CH92_RS03175 and CH92_RS17435 and CH92_RS05580 and CH92_RS03240 and CH92_RS03305 and CH92_RS03810 and CH92_RS15230 and CH92_RS03200 and CH92_RS20790 and CH92_RS03215 and CH92_RS02670 and CH92_RS03205

175. Adenosine 3',5'-bisphosphate 3'-phosphohydrolase, EC 3.1.3.7
   H2O + Adenosine 3-5-bisphosphate → Phosphate + AMP  (cytosol)
   Genes: CH92_RS20135

176. ATP:D-fructose 6-phosphotransferase, EC 2.7.1.1, 2.7.1.4
   ATP + D-Fructose ⇌ ADP + H+ + D-fructose-6-phosphate  (cytosol)
   Genes: CH92_RS11980

177. D-mannose-6-phosphate aldose-ketose-isomerase, EC 5.3.1.8
   D-mannose-6-phosphate ⇌ D-fructose-6-phosphate  (cytosol)
   Genes: CH92_RS00230 and CH92_RS00260 and CH92_RS05050

178. D-glucose-6-phosphate aldose-ketose-isomerase, EC 5.3.1.9
   D-glucose-6-phosphate ⇌ D-fructose-6-phosphate  (cytosol)
   Genes: CH92_RS04630

179. 2-Acetolactate methylmutase, EC 5.4.99.3
   ALCTT ⇌ 2-Oxo-3-hydroxyisovalerate  (cytosol)
   Genes: CH92_RS16335

180. 3-Oxooctodecanoyl-ACP:malonyl-[acyl-carrier-protein] C-acyltransferase (decarboxylating), EC 2.3.1.0
   hexadecanoyl-acp + Malonyl-acyl-carrierprotein- → CO2 + ACP + 3-Oxooctodecanoyl-ACP  (cytosol)
   Genes: CH92_RS15325 and CH92_RS06760

181. 3-Hydroxyoctodecanoyl-ACP:NADP+ oxidoreductase, EC 1.1.1.0
   NADPH + H+ + 3-Oxooctodecanoyl-ACP ⇌ NADP + 3-Hydroxyoctodecanoyl-ACP  (cytosol)
   Genes: CH92_RS09355 and CH92_RS14850 and CH92_RS11395 and CH92_RS17855 and CH92_RS15935 and CH92_RS06750 and CH92_RS19000 and CH92_RS14475

182. isopentadecanoyl-lipoteichoic acid synthesis (n=24), linked, N-acetylglucosamine substituted, EC 2.7.8.-
   24 UDP-N-acetylglucosamine + Isopentadecanoyllipoteichoic acid (n=24), linked, unsubstituted ⇌ 24 UDP + Isopentadecanoyllipoteichoic acid (n=24), linked, N-acetyl-D-glucosamine  (cytosol)
   Genes: CH92_RS13630

183. rxn04132
   H2O + 5-Hydroxyisourate → CO2 + H+ + (R)-Allantoin  (cytosol)

184. isoheptadecanoyl-lipoteichoic acid synthesis (n=24), linked, N-acetylglucosamine substituted, EC 2.7.8.-
   24 UDP-N-acetylglucosamine + Isoheptadecanoyllipoteichoic acid (n=24), linked, unsubstituted ⇌ 24 UDP + Isoheptadecanoyllipoteichoic acid (n=24), linked, N-acetyl-D-glucosamine  (cytosol)
   Genes: CH92_RS13630

185. FACOAL140(ISO), EC 6.2.1.3
   ATP + CoA + fa1 → PPi + AMP + fa1coa  (cytosol)
   Genes: CH92_RS10495 and CH92_RS14820 and CH92_RS15530 and CH92_RS11360 and CH92_RS04415 and CH92_RS15525 and CH92_RS14835

186. malonate carboxy-lyase (biotin-independent/biotin-dependent), EC 4.1.1.88, 4.1.1.89
   H+ + Malonate → CO2 + Acetate  (cytosol)
   Genes: CH92_RS21105 and CH92_RS21095 and CH92_RS21100 and CH92_RS21115

187. 4-methyl-trans-pent-2-enoyl-ACP:NAD+ oxidoreductase (A-specific), EC 1.3.1.0
   NADH + H+ + 4-methyl-trans-pent-2-enoyl-ACP → NAD + 4-methyl-pentanoyl-ACP  (cytosol)
   Genes: CH92_RS11880

188. 4-methyl-pentanoyl-ACP:malonyl-[acyl-carrier-protein] C-acyltransferase (decarboxylating), EC 2.3.1.0
   Malonyl-acyl-carrierprotein- + 4-methyl-pentanoyl-ACP → CO2 + ACP + 6-methyl-3-oxo-heptanoyl-ACP  (cytosol)
   Genes: CH92_RS15325 and CH92_RS06760

189. 6-methyl-3-oxo-heptanoyl-ACP:NADP+ oxidoreductase, EC 1.1.1.0
   NADPH + H+ + 6-methyl-3-oxo-heptanoyl-ACP ⇌ NADP + 6-methyl-3-hydroxy-heptanoyl-ACP  (cytosol)
   Genes: CH92_RS09355 and CH92_RS14850 and CH92_RS11395 and CH92_RS17855 and CH92_RS06750 and CH92_RS19000 and CH92_RS15935 and CH92_RS14475

190. 12-methyl-trans-tridec-2-enoyl-ACP:NAD+ oxidoreductase (A-specific), EC 1.3.1.0
   NADH + H+ + 12-methyl-trans-tridec-2-enoyl-ACP → NAD + 12-methyl-tridecanoyl-ACP  (cytosol)
   Genes: CH92_RS11880

191. 12-methyl-tridecanoyl-ACP:malonyl-[acyl-carrier-protein] C-acyltransferase (decarboxylating), EC 2.3.1.0
   Malonyl-acyl-carrierprotein- + 12-methyl-tridecanoyl-ACP → CO2 + ACP + 14-methyl-3-oxo-pentadecanoyl-ACP  (cytosol)
   Genes: CH92_RS15325 and CH92_RS06760

192. 14-methyl-3-oxo-pentadecanoyl-ACP:NADP+ oxidoreductase, EC 1.1.1.0
   NADPH + H+ + 14-methyl-3-oxo-pentadecanoyl-ACP ⇌ NADP + 14-methyl-3-hydroxy-pentadecanoyl-ACP  (cytosol)
   Genes: CH92_RS09355 and CH92_RS14850 and CH92_RS11395 and CH92_RS17855 and CH92_RS06750 and CH92_RS19000 and CH92_RS15935 and CH92_RS14475

193. Glycerone phosphate phosphohydrolase (alkaline optimum), EC 3.1.3.1, 3.1.3.2
   H2O + Glycerone-phosphate → Phosphate + Glycerone  (cytosol)
   Genes: CH92_RS17250

194. glycerol-3-phosphate: acyl-coa acyltransferase (16:0), EC 2.3.1.15
   H+ + Glycerol-3-phosphate + Palmitoyl-CoA → CoA + 1-hexadecanoyl-sn-glycerol 3-phosphate  (cytosol)
   Genes: CH92_RS14130 or (CH92_RS06740 and CH92_RS02680)

195. palmitoyl-1-acylglycerol-3-phosphate O-acyltransferase, EC 2.3.1.51
   Palmitoyl-CoA + 1-hexadecanoyl-sn-glycerol 3-phosphate → CoA + 1,2-dihexadecanoyl-sn-glycerol 3-phosphate  (cytosol)
   Genes: CH92_RS04925 and CH92_RS01460 and CH92_RS00030

196. FACOAL170(ISO), EC 6.2.1.3
   ATP + CoA + fa11 → PPi + AMP + fa11coa  (cytosol)
   Genes: CH92_RS10495 and CH92_RS14820 and CH92_RS15530 and CH92_RS11360 and CH92_RS15525 and CH92_RS04415 and CH92_RS14835

197. stearoyl-lipoteichoic acid synthesis (n=24), linked, N-acetylglucosamine substituted, EC 2.7.8.-
   24 UDP-N-acetylglucosamine + Stearoyllipoteichoic acid (n=24), linked, unsubstituted ⇌ 24 UDP + Stearoyllipoteichoic acid (n=24), linked, N-acetyl-D-glucosamine  (cytosol)
   Genes: CH92_RS13630

198. FACOAL150(ISO), EC 6.2.1.3
   ATP + CoA + fa3 → PPi + AMP + fa3coa  (cytosol)
   Genes: CH92_RS10495 and CH92_RS14820 and CH92_RS15530 and CH92_RS11360 and CH92_RS04415 and CH92_RS15525 and CH92_RS14835

199. Dihydrolipoamide:NAD+ oxidoreductase, EC 1.8.1.4
   NAD + Dihydrolipoamide ⇌ NADH + H+ + Lipoamide  (cytosol)
   Genes: CH92_RS08645

200. isohexadecanoyl-lipoteichoic acid synthesis (n=24), linked, N-acetylglucosamine substituted, EC 2.7.8.-
   24 UDP-N-acetylglucosamine + Isohexadecanoyllipoteichoic acid (n=24), linked, unsubstituted ⇌ 24 UDP + Isohexadecanoyllipoteichoic acid (n=24), linked, N-acetyl-D-glucosamine  (cytosol)
   Genes: CH92_RS13630

201. 8-methyl-trans-non-2-enoyl-ACP:NAD+ oxidoreductase (A-specific), EC 1.3.1.0
   NADH + H+ + 8-methyl-trans-non-2-enoyl-ACP → NAD + 8-methyl-nonanoyl-ACP  (cytosol)
   Genes: CH92_RS11880

202. 8-methyl-nonanoyl-ACP:malonyl-[acyl-carrier-protein] C-acyltransferase (decarboxylating), EC 2.3.1.0
   Malonyl-acyl-carrierprotein- + 8-methyl-nonanoyl-ACP → CO2 + ACP + 10-methyl-3-oxo-undecanoyl-ACP  (cytosol)
   Genes: CH92_RS15325 and CH92_RS06760

203. 10-methyl-3-oxo-undecanoyl-ACP:NADP+ oxidoreductase, EC 1.1.1.0
   NADPH + H+ + 10-methyl-3-oxo-undecanoyl-ACP ⇌ NADP + 10-methyl-3-hydroxy-undecanoyl-ACP  (cytosol)
   Genes: CH92_RS09355 and CH92_RS14850 and CH92_RS11395 and CH92_RS17855 and CH92_RS15935 and CH92_RS19000 and CH92_RS06750 and CH92_RS14475

204. 1,4-alpha-glucan-branching enzyme
   Phosphate + Glycogen ⇌ Glucose-1-phosphate + glycogen(n-1)  (cytosol)
   Genes: CH92_RS01110

205. rxn04133
   H2O + 5-Hydroxyisourate → CO2 + H+ + Allantoin  (cytosol)

206. Acetamide amidohydrolase, EC 3.5.1.4
   H2O + Acetamide → NH3 + Acetate  (cytosol)
   Genes: CH92_RS15050

207. myristoyl-lipoteichoic acid synthesis (n=24), linked, N-acetylglucosamine substituted, EC 2.7.8.-
   24 UDP-N-acetylglucosamine + Myristoyllipoteichoic acid (n=24), linked, unsubstituted ⇌ 24 UDP + Myristoyllipoteichoic acid (n=24), linked, N-acetyl-D-glucosamine  (cytosol)
   Genes: CH92_RS13630

208. protein-dithiol:NADP+ oxidoreductase, EC 1.8.1.8
   NADP + Protein dithiol ⇌ NADPH + H+ + Protein disulfide  (cytosol)
   Genes: CH92_RS16405

209. trans-Octodec-2-enoyl-ACP:NAD+ oxidoreductase (A-specific), EC 1.3.1.0
   NADH + H+ + trans-Octodec-2-enoyl-ACP → NAD + Octodecanoyl-ACP  (cytosol)
   Genes: CH92_RS11880

210. 2-Methylpropanoyl-CoA:oxygen 2,3-oxidoreductase, EC 1.3.99.2
   O2 + 2 Isobutyryl-CoA → 2 H2O + 2 Methacrylyl-CoA  (cytosol)
   Genes: CH92_RS10580 and CH92_RS00825 and CH92_RS08090 and CH92_RS20870 and CH92_RS10560

211. isotetradecanoyl-lipoteichoic acid synthesis (n=24), linked, N-acetylglucosamine substituted, EC 2.7.8.-
   24 UDP-N-acetylglucosamine + Isotetradecanoyllipoteichoic acid (n=24), linked, unsubstituted ⇌ 24 UDP + Isotetradecanoyllipoteichoic acid (n=24), linked, N-acetyl-D-glucosamine  (cytosol)
   Genes: CH92_RS13630

212. menaquinone biosynthesis protein-related, EC 2.5.1.64, 4.1.1.71, 4.1.3.-
   2-Oxoglutarate + H+ + Isochorismate → CO2 + Pyruvate + SHCHC  (cytosol)

213. 2-Acetolactate pyruvate-lyase (carboxylating), EC 2.2.1.6
   TPP + ALCTT ⇌ Pyruvate + 2-Hydroxyethyl-ThPP  (cytosol)
   Genes: CH92_RS16340 and CH92_RS16345

214. (S)-2-Aceto-2-hydroxybutanoate pyruvate-lyase (carboxylating), EC 2.2.1.6
   2-Oxobutyrate + 2-Hydroxyethyl-ThPP ⇌ TPP + 2-Aceto-2-hydroxybutanoate  (cytosol)
   Genes: CH92_RS16340 and CH92_RS16345

215. rxn12008, EC 2.5.1.-
   Isopentenyldiphosphate + all-trans-Heptaprenyl diphosphate → PPi + H+ + Farnesylfarnesylgeraniol  (cytosol)

216. peptide-methionine:thioredoxin-disulfide S-oxidoreductase, EC 1.8.4.12
   H2O + trdox + Peptide-L-methionine ⇌ trdrd + Peptide-L-methionine (R)-S-oxide  (cytosol)
   Genes: CH92_RS13775

217. hydrogen peroxide reductase (thioredoxin), EC 1.11.1.-
   H2O2 + trdrd → 2 H2O + trdox  (cytosol)
   Genes: CH92_RS02375 and CH92_RS02585 and CH92_RS08010